Gut microbiome atlas model msp_0568: Histidine metabolism
Organism: Prevotella sp. CAG:1124 (metagenomic species pangenome msp_0568)
12 reactions.
The model file names no subsystems; reactions are grouped by the subsystem or pathway that their identifiers have in BiGG, VMH, KEGG or MetaCyc, so a group may be only a fragment of its pathway.

1. 1-(5-Phospho-D-ribosyl)-ATP:pyrophosphate phosphoribosyl-transferase (rxn00789), EC 2.4.2.17
   ATP + PRPP => PPi + Phosphoribosyl-ATP  (cytosol)

2. Phosphoribosyl-ATP pyrophosphohydrolase (rxn02834), EC 3.6.1.31
   H2O + Phosphoribosyl-ATP => PPi + Phosphoribosyl-AMP  (cytosol)

3. 1-(5-phospho-D-ribosyl)-AMP 1,6-hydrolase (rxn02835), EC 3.5.4.19
   H2O + Phosphoribosyl-AMP <=> phosphoribosylformiminoaicar-phosphate  (cytosol)

4. N-(5'-Phospho-D-ribosylformimino)-5-amino-1- (rxn03175), EC 5.3.1.16
   phosphoribosylformiminoaicar-phosphate <=> phosphoribulosylformimino-AICAR-phosphate  (cytosol)

5. Imidazole-glycerol-3-phosphate synthase (rxn03135), EC 2.4.2.-, 4.1.3.-, 4.3.2.10
   L-Glutamine + phosphoribulosylformimino-AICAR-phosphate => L-Glutamate + H+ + D-erythro-imidazol-glycerol-phosphate + AICAR  (cytosol)

6. 5-Formiminotetrahydrofolate:L-glutamate N-formiminotransferase (rxn01641), EC 2.1.2.5
   L-Glutamate + 5-Formiminotetrahydrofolate <=> Tetrahydrofolate + N-Formimino-L-glutamate  (cytosol)

7. 5-Amino-2-oxopentanoate:2-oxoglutarate aminotransferase (rxn02320), EC 2.6.1.9
   2-Oxoglutarate + L-histidinol-phosphate <=> L-Glutamate + imidazole acetol-phosphate  (cytosol)

8. D-erythro-1-(Imidazol-4-yl)glycerol 3-phosphate hydro-lyase (rxn02473), EC 4.2.1.19
   D-erythro-imidazol-glycerol-phosphate => H2O + imidazole acetol-phosphate  (cytosol)

9. L-Histidine ammonia-lyase (rxn00867), EC 4.3.1.3
   L-Histidine <=> NH3 + Urocanate  (cytosol)

10. 4-imidazolone-5-propanoate amidohydrolase (rxn01642), EC 3.5.2.7
   H2O + 4-Imidazolone-5-propanoate => N-Formimino-L-glutamate  (cytosol)

11. 4,5-Dihydro-4-oxo-5-imidazolepropanoate hydro-lyase (rxn02085), EC 4.2.1.49
   4-Imidazolone-5-propanoate => H2O + Urocanate  (cytosol)

12. L-Histidinol-phosphate phosphohydrolase (rxn02160), EC 3.1.3.15
   H2O + L-histidinol-phosphate => Phosphate + H+ + L-Histidinol  (cytosol)